Acinetobacter baumannii ATCC 17978 (ModelSEED/ProjectNotebooks): Reactions with no subsystem (part 3 of 3)
Organism: Acinetobacter baumannii ATCC 17978
423 reactions and 258 genes.

reaction | equation | compartment | EC | gene rule | PMID
rxn08819: Lysophospholipase L2 (2-acylglycerophosphotidate, n-C14:1) | 2-tetradec-7-enoyl-sn-glycerol 3-phosphate + H2O <=> tetradecenoate + Glycerol-3-phosphate + H+ | cytosol | 3.1.1.5 | peg_2157 or peg_2211 or peg_2417 | -
rxn08840: Lysophospholipase L2 (2-acylglycerophosphoethanolamine, n-C14:1) | 2-Acyl-sn-glycero-3-phosphoethanolamine tetradec-7-enoyl + H2O <=> tetradecenoate + Glycerophosphoethanolamine + H+ | cytosol | 3.1.1.5 | peg_2157 or peg_2211 or peg_2417 | -
rxn08843: Lysophospholipase L2 (2-acylglycerophosphoethanolamine, n-C18:0) | H2O + 2-Acyl-sn-glycero-3-phosphoethanolamine (n-C18:0) <=> Glycerophosphoethanolamine + H+ + ocdca | cytosol | 3.1.1.5 | peg_2157 or peg_2211 or peg_2417 | -
rxn08842: Lysophospholipase L2 (2-acylglycerophosphoethanolamine, n-C16:1) | 2-Acyl-sn-glycero-3-phosphoethanolamine hexadec-9-enoyl + H2O <=> hexadecenoate + Glycerophosphoethanolamine + H+ | cytosol | 3.1.1.5 | peg_2157 or peg_2211 or peg_2417 | -
rxn08844: Lysophospholipase L2 (2-acylglycerophosphoethanolamine, n-C18:1) | 2-Acyl-sn-glycero-3-phosphoethanolamine octadec-11-enoyl + H2O <=> octadecenoate + Glycerophosphoethanolamine + H+ | cytosol | 3.1.1.5 | peg_2157 or peg_2211 or peg_2417 | -
rxn08805: Lysophospholipase L1 (2-acylglycerophosphoethanolamine, n-C14:1) (periplasm) | 1-Acyl-sn-glycero-3-phosphoethanolamine tetradec-7-enoyl + H2O <=> tetradecenoate + Glycerophosphoethanolamine + H+ | cytosol | 3.1.1.5 | peg_2157 or peg_2211 or peg_2417 | -
rxn08804: Lysophospholipase L1 (2-acylglycerophosphoethanolamine, n-C14:0) (periplasm) | 1-Acyl-sn-glycero-3-phosphoethanolamine tetradecanoyl + H2O <=> Myristic acid + Glycerophosphoethanolamine + H+ | cytosol | 3.1.1.5 | peg_2157 or peg_2211 or peg_2417 | -
rxn08807: Lysophospholipase L1 (2-acylglycerophosphoethanolamine, n-C16:1) (periplasm) | H2O + 1-Acyl-sn-glycero-3-phosphoethanolamine hexadec-9-enoyl <=> hexadecenoate + Glycerophosphoethanolamine + H+ | cytosol | 3.1.1.5 | peg_2157 or peg_2211 or peg_2417 | -
rxn08806: Lysophospholipase L1 (2-acylglycerophosphoethanolamine, n-C16:0) (periplasm) | 1-Acyl-sn-glycero-3-phosphoethanolamine hexadecanoyl + H2O <=> Palmitate + Glycerophosphoethanolamine + H+ | cytosol | 3.1.1.5 | peg_2157 or peg_2211 or peg_2417 | -
rxn08848: Lysophospholipase L2 (2-acylglycerophosphoglycerol, n-C16:0) | 2-Acyl-sn-glycero-3-phosphoglycerol hexadecanoyl + H2O <=> Palmitate + Glycerophosphoglycerol + H+ | cytosol | 3.1.1.5 | peg_2157 or peg_2211 or peg_2417 | -
rxn08813: Lysophospholipase L1 (2-acylglycerophosphoglycerol, n-C16:0) (periplasm) | H2O + 1-Acyl-sn-glycero-3-phosphoglycerol hexadecanoyl <=> Palmitate + Glycerophosphoglycerol + H+ | cytosol | 3.1.1.5 | peg_2157 or peg_2211 or peg_2417 | -
rxn08849: Lysophospholipase L2 (2-acylglycerophosphoglycerol, n-C16:1) | 2-Acyl-sn-glycero-3-phosphoglycerol hexadec-9-enoyl + H2O <=> Glycerophosphoglycerol + hexadecenoate + H+ | cytosol | 3.1.1.5 | peg_2157 or peg_2211 or peg_2417 | -
rxn08845: Lysophospholipase L2 (2-acylglycerophosphoglycerol, n-C12:0) | 2-Acyl-sn-glycero-3-phosphoglycerol dodecanoyl + H2O <=> Glycerophosphoglycerol + ddca + H+ | cytosol | 3.1.1.5 | peg_2157 or peg_2211 or peg_2417 | -
rxn08810: Lysophospholipase L1 (2-acylglycerophosphoglycerol, n-C12:0) (periplasm) | 1-Acyl-sn-glycero-3-phosphoglycerol dodecanoyl + H2O <=> Glycerophosphoglycerol + ddca + H+ | cytosol | 3.1.1.5 | peg_2157 or peg_2211 or peg_2417 | -
rxn08803: Lysophospholipase L1 (2-acylglycerophosphoethanolamine, n-C12:0) (periplasm) | H2O + 1-Acyl-sn-glycero-3-phosphoethanolamine dodecanoyl <=> Glycerophosphoethanolamine + ddca + H+ | cytosol | 3.1.1.5 | peg_2157 or peg_2211 or peg_2417 | -
rxn08809: Lysophospholipase L1 (2-acylglycerophosphoethanolamine, n-C18:1) (periplasm) | H2O + L-2-Lysophosphatidylethanolamine <=> octadecenoate + Glycerophosphoethanolamine + H+ | cytosol | 3.1.1.5 | peg_2157 or peg_2211 or peg_2417 | -
rxn09164: Phospholipase A2 (phosphatidylglycerol, n-C18:1) (periplasm) | Phosphatidylglycerol dioctadec-11-enoyl + H2O <=> octadecenoate + 1-Acyl-sn-glycero-3-phosphoglycerol octadec-11-enoyl + H+ | cytosol | 3.1.1.4 | peg_2013 | -
rxn09448: fatty-acid--CoA ligase (octadecenoate) | octadecenoate + CoA + H+ + ATP => PPi + Octadecenoyl-CoA + AMP | cytosol | - | peg_211 or peg_212 or peg_1910 or peg_1429 or peg_402 | -
rxn08816: Lysophospholipase L1 (2-acylglycerophosphoglycerol, n-C18:1) (periplasm) | H2O + 1-Acyl-sn-glycero-3-phosphoglycerol octadec-11-enoyl <=> octadecenoate + Glycerophosphoglycerol + H+ | cytosol | 3.1.1.5 | peg_2157 or peg_2211 or peg_2417 | -
rxn08847: Lysophospholipase L2 (2-acylglycerophosphoglycerol, n-C14:1) | 2-Acyl-sn-glycero-3-phosphoglycerol tetradec-7-enoyl + H2O <=> tetradecenoate + Glycerophosphoglycerol + H+ | cytosol | 3.1.1.5 | peg_2157 or peg_2211 or peg_2417 | -
rxn08846: Lysophospholipase L2 (2-acylglycerophosphoglycerol, n-C14:0) | H2O + 2-Acyl-sn-glycero-3-phosphoglycerol tetradecanoyl <=> Glycerophosphoglycerol + Myristic acid + H+ | cytosol | 3.1.1.5 | peg_2157 or peg_2211 or peg_2417 | -
rxn08815: Lysophospholipase L1 (2-acylglycerophosphoglycerol, n-C18:0) (periplasm) | H2O + 1-Acyl-sn-glycero-3-phosphoglycerol octadecanoyl <=> Glycerophosphoglycerol + H+ + ocdca | cytosol | 3.1.1.5 | peg_2157 or peg_2211 or peg_2417 | -
rxn08812: Lysophospholipase L1 (2-acylglycerophosphoglycerol, n-C14:1) (periplasm) | H2O + 1-Acyl-sn-glycero-3-phosphoglycerol tetradec-7-enoyl <=> tetradecenoate + Glycerophosphoglycerol + H+ | cytosol | 3.1.1.5 | peg_2157 or peg_2211 or peg_2417 | -
rxn08811: Lysophospholipase L1 (2-acylglycerophosphoglycerol, n-C14:0) (periplasm) | H2O + 1-Acyl-sn-glycero-3-phosphoglycerol tetradecanoyl <=> Glycerophosphoglycerol + Myristic acid + H+ | cytosol | 3.1.1.5 | peg_2157 or peg_2211 or peg_2417 | -
rxn08814: Lysophospholipase L1 (2-acylglycerophosphoglycerol, n-C16:1) (periplasm) | H2O + 1-Acyl-sn-glycero-3-phosphoglycerol hexadec-9-enoyl <=> Glycerophosphoglycerol + hexadecenoate + H+ | cytosol | 3.1.1.5 | peg_2157 or peg_2211 or peg_2417 | -
rxn10369: Lysophospholipase L1 (2-acylglycerophosphoethanolamine, n-C18:0) (periplasm) | H2O + H+ + L-2-Lysophosphatidylethanolamine => Glycerophosphoethanolamine + ocdca_C18H35O2 | cytosol | - | peg_2157 or peg_2211 or peg_2417 | -
rxn08808: Lysophospholipase L1 (2-acylglycerophosphoethanolamine, n-C18:0) (periplasm) | H2O + H+ + L-2-Lysophosphatidylethanolamine => Glycerophosphoethanolamine + ocdca | cytosol | 3.1.1.5 | peg_2157 or peg_2211 or peg_2417 | -
rxn10126: succinate dehyrdogenase | FADH2 + Ubiquinone-8 => Ubiquinol-8 + FAD | cytosol | - | peg_2819 and peg_2818 and peg_2817 and peg_2820 | -
rxn09562: guanylate kinase (GMP:dATP) | GMP + dATP <=> GDP + dADP | cytosol | - | peg_3278 | -
rxn08467: FMNH2-dependent monooxygenase | O2 + flavin_mononucleotide reduced_C17H22N4O9P + Isethionate => FMN + Sulfite + H2O + Glycolaldehyde | cytosol | 1.14.14.5 | peg_52 | -
rxn05733: cysteine synthase (Thiosulfate) | H2S2O3 + O-Acetyl-L-serine + trdrd <=> L-Cysteine + Sulfite + Acetate + trdox | cytosol | 2.5.1.47, 2.5.1.49 | peg_193 | -
rxn09310: thiazole phosphate synthesis | L-Cysteine + L-Tyrosine + 1-deoxy-D-xylulose5-phosphate + ATP => 4-Methyl-5--2-phosphoethyl-thiazole + PPi + CO2 + H2O + 4-Hydroxy-benzylalcohol + L-Alanine + AMP | cytosol | - | peg_2374 or peg_2373 or peg_1712 or peg_1458 or peg_1711 or peg_1457 or peg_1456 | -
rxn05296: Protein synthesis (B. subtilis) | 0.1073 L-Cysteine + 0.1028 L-Tryptophan + 0.4928 L-Glutamine + 0.5807 L-Valine + 0.3653 L-Arginine + 0.3041 L-Proline + 0.6114 L-Lysine + 0.1546 L-Histidine + 0.6555 L-Leucine + 0.4928 L-Glutamate + 0.2097 L-Tyrosine + 0.2801 L-Aspartate + 0.3329 L-Phenylalanine + 0.2801 L-Asparagine + 0.3526 L-Threonine + 0.5051 L-Alanine + 0.7723 Glycine + 0.4091 L-Serine + 0.5107 L-Isoleucine + 0.2145 L-Methionine <=> Protein | cytosol | - | peg_3268 or peg_3225 or peg_365 or peg_1283 or peg_3226 or peg_161 or peg_3186 or peg_3187 or peg_43 or peg_3182 or peg_448 or peg_888 or peg_3183 or peg_3184 or peg_3185 or peg_803 or peg_3180 or peg_600 or peg_842 or peg_3181 or peg_447 or peg_2526 or peg_2887 or peg_160 or peg_2886 or peg_2849 or peg_2848 or peg_3179 or peg_2284 or peg_2885 or peg_293 or peg_3175 or peg_294 or peg_3099 or peg_3176 or peg_3177 or peg_3178 or peg_890 or peg_3171 or peg_3172 or peg_3173 or peg_3174 or peg_2283 or peg_2282 or peg_3170 or peg_2917 or peg_608 or peg_2833 or peg_2832 or peg_292 or peg_2837 or peg_2836 or peg_2991 or peg_3168 or peg_3564 or peg_3169 or peg_541 or peg_542 or peg_3164 or peg_1025 or peg_3165 or peg_2432 or peg_2354 or peg_2431 or peg_3167 or peg_3160 or peg_503 or peg_3162 or peg_3163 or peg_1217 or peg_2826 or peg_34 or peg_594 or peg_595 or peg_3313 or peg_590 or peg_393 or peg_1695 or peg_3111 or peg_3112 or peg_3271 or peg_599 | -
rxn12640: aminopeptidase | H2O + ala-L-glu-L <=> L-Glutamate + L-Alanine | cytosol | - | peg_2032 or peg_2384 or peg_2461 or peg_2433 or peg_241 or peg_2204 | -
rxn02339: 4-Hydroxy-L-glutamate:2-oxoglutarate aminotransferase | 2-Oxoglutarate + 4-Hydroxy-L-glutamate <=> 4-Hydroxy-2-oxoglutarate + L-Glutamate | cytosol | 2.6.1.23 | peg_3544 or peg_2613 or peg_2082 | -
rxn02792: (5-Glutamyl)-peptide:amino-acid 5-glutamyltransferase | L-Glutamate + L-3-Cyanoalanine + H+ => CO2 + H2O + gamma-Glutamyl-3-aminopropiononitrile | cytosol | 2.3.2.2 | peg_933 | -
rxn01210: 10-Formyltetrahydrofolate:L-glutamate ligase (ADP-forming) | L-Glutamate + 10-Formyltetrahydrofolate + ATP => Phosphate + H+ + 10-Formyl-THF-L-glutamate + ADP | cytosol | 6.3.2.12, 6.3.2.17 | peg_2965 and peg_2964 | -
rxn12634: aminopeptidase | gly-glu-L + H2O <=> L-Glutamate + Glycine | cytosol | - | peg_2032 or peg_2384 or peg_2461 or peg_2433 or peg_241 or peg_2204 | -
rxn12641: aminopeptidase | L-alanylglycine + H2O <=> L-Alanine + Glycine | cytosol | 3.4.13.18 | peg_2032 or peg_2384 or peg_2461 or peg_2433 or peg_241 or peg_2204 | -
rxn12645: aminopeptidase | gly-asn-L + H2O <=> L-Asparagine + Glycine | cytosol | - | peg_2032 or peg_2384 or peg_2461 or peg_2433 or peg_241 or peg_2204 | -
rxn12646: aminopeptidase | H2O + Gly-Gln <=> L-Glutamine + Glycine | cytosol | 3.4.13.18 | peg_2032 or peg_2384 or peg_2461 or peg_2433 or peg_241 or peg_2204 | -
rxn12845: Gly-Leu aminopeptidase | H2O + Gly-Leu <=> L-Leucine + Glycine | cytosol | 3.4.11.2 | peg_2032 or peg_2384 or peg_2461 or peg_2433 or peg_241 or peg_2204 | -
rxn12846: Gly-Phe aminopeptidase | Gly-Phe + H2O <=> L-Phenylalanine + Glycine | cytosol | 3.4.11.2 | peg_2032 or peg_2384 or peg_2461 or peg_2433 or peg_241 or peg_2204 | -
rxn12847: Gly-Try aminopeptidase | Gly-Tyr + H2O <=> L-Tyrosine + Glycine | cytosol | 3.4.11.2 | peg_2032 or peg_2384 or peg_2461 or peg_2433 or peg_241 or peg_2204 | -
rxn12844: Gly-Cys aminopeptidase | H2O + Gly-Cys <=> L-Cysteine + Glycine | cytosol | 3.4.11.2 | peg_2032 or peg_2384 or peg_2461 or peg_2433 or peg_241 or peg_2204 | -
rxn12637: aminopeptidase | gly-asp-L + H2O <=> L-Aspartate + Glycine | cytosol | 3.4.13.18 | peg_2032 or peg_2384 or peg_2461 or peg_2433 or peg_241 or peg_2204 | -
rxn12635: aminopeptidase | H2O + Gly-Met <=> Glycine + L-Methionine | cytosol | 3.4.13.18 | peg_2032 or peg_2384 or peg_2461 or peg_2433 or peg_241 or peg_2204 | -
rxn05735: aldehyde dehydrogenase (aminoacetaldehyde, NAD) | Aminoacetaldehyde + H2O + NAD <=> NADH + 2 H+ + Glycine | cytosol | - | peg_2213 or peg_1123 or peg_449 or peg_983 | -
rxn12636: aminopeptidase | met-L-ala-L + H2O + H+ <=> L-Alanine + L-Methionine | cytosol | - | peg_2032 or peg_2384 or peg_2461 or peg_2433 or peg_241 or peg_2204 | -
rxn12642: aminopeptidase | Ala-His + H2O <=> L-Histidine + L-Alanine | cytosol | 3.4.13.18 | peg_2032 or peg_2384 or peg_2461 or peg_2433 or peg_241 or peg_2204 | -
rxn12643: aminopeptidase | Ala-Leu + H2O <=> L-Leucine + L-Alanine | cytosol | 3.4.13.18 | peg_2032 or peg_2384 or peg_2461 or peg_2433 or peg_241 or peg_2204 | -
rxn12644: aminopeptidase | ala-L-Thr-L + H2O <=> L-Threonine + L-Alanine | cytosol | - | peg_2032 or peg_2384 or peg_2461 or peg_2433 or peg_241 or peg_2204 | -
rxn12639: aminopeptidase | H2O + Ala-Gln <=> L-Glutamine + L-Alanine | cytosol | 3.4.13.18 | peg_2032 or peg_2384 or peg_2461 or peg_2433 or peg_241 or peg_2204 | -
rxn12633: aminopeptidase | H2O + ala-L-asp-L <=> L-Aspartate + L-Alanine | cytosol | 3.4.13.18 | peg_2032 or peg_2384 or peg_2461 or peg_2433 or peg_241 or peg_2204 | -
rxn10303: isotetradecanoyl-lipoteichoic acid synthesis (n=24), linked, glucose substituted | 24 UDP-glucose + Isotetradecanoyllipoteichoic acid (n=24), linked, unsubstituted <=> 24 UDP + Isotetradecanoyllipoteichoic acid (n=24), linked, glucose substituted | cytosol | 2.4.1.52 | peg_2997 | -
rxn10302: anteisoheptadecanoyl-lipoteichoic acid synthesis (n=24), linked, glucose substituted | Anteisoheptadecanoyllipoteichoic acid (n=24), linked, unsubstituted + 24 UDP-glucose <=> 24 UDP + Anteisoheptadecanoyllipoteichoic acid (n=24), linked, glucose substituted | cytosol | 2.4.1.52 | peg_2997 | -
rxn08469: FMNH2-dependent monooxygenase (ethanesulfonate) | ethanesulfonate + O2 + flavin_mononucleotide reduced_C17H22N4O9P => Acetaldehyde + FMN + Sulfite + H2O | cytosol | - | peg_52 | -
rxn10301: isoheptadecanoyl-lipoteichoic acid synthesis (n=24), linked, glucose substituted | Isoheptadecanoyllipoteichoic acid (n=24), linked, unsubstituted + 24 UDP-glucose <=> 24 UDP + Isoheptadecanoyllipoteichoic acid (n=24), linked, glucose substituted | cytosol | 2.4.1.52 | peg_2997 | -
rxn10300: stearoyl-lipoteichoic acid synthesis (n=24), linked, glucose substituted | 24 UDP-glucose + Stearoyllipoteichoic acid (n=24), linked, unsubstituted <=> 24 UDP + Stearoyllipoteichoic acid (n=24), linked, glucose substituted | cytosol | 2.4.1.52 | peg_2997 | -
rxn00743: Glycerone phosphate phosphohydrolase (alkaline optimum) | H2O + Glycerone-phosphate => Phosphate + Glycerone + H+ | cytosol | 3.1.3.1, 3.1.3.2 | peg_463 | -
rxn08470: FMNH2-dependent monooxygenase (butanesulfonate) | butanesulfonate + O2 + flavin_mononucleotide reduced_C17H22N4O9P => FMN + Sulfite + Butanal + H2O | cytosol | 1.14.14.5 | peg_52 | -
rxn08471: FMNH2-dependent monooxygenase (sulfoacetate) | Sulfoacetate + O2 + flavin_mononucleotide reduced_C17H22N4O9P => FMN + Glyoxalate + Sulfite + H2O | cytosol | - | peg_52 | -
rxn05734: aldehyde dehydrogenase (glyoxylate, NAD) | Glyoxalate + H2O + NAD <=> NADH + Oxalate + 2 H+ | cytosol | - | peg_2213 or peg_1123 or peg_449 or peg_983 | -
rxn10306: isohexadecanoyl-lipoteichoic acid synthesis (n=24), linked, glucose substituted | 24 UDP-glucose + Isohexadecanoyllipoteichoic acid (n=24), linked, unsubstituted <=> 24 UDP + Isohexadecanoyllipoteichoic acid (n=24), linked, glucose substituted | cytosol | 2.4.1.52 | peg_2997 | -
rxn10305: anteisopentadecanoyl-lipoteichoic acid synthesis (n=24), linked, glucose substituted | 24 UDP-glucose + Anteisopentadecanoyllipoteichoic acid (n=24), linked, unsubstituted <=> 24 UDP + Anteisopentadecanoyllipoteichoic acid (n=24), linked, glucose substituted | cytosol | 2.4.1.52 | peg_2997 | -
rxn10304: isopentadecanoyl-lipoteichoic acid synthesis (n=24), linked, glucose substituted | 24 UDP-glucose + Isopentadecanoyllipoteichoic acid (n=24), linked, unsubstituted <=> 24 UDP + Isopentadecanoyllipoteichoic acid (n=24), linked, glucose substituted | cytosol | 2.4.1.52 | peg_2997 | -
rxn01480: 3-Hydroxy-2-methylpropanoate:NAD+ oxidoreductase | 3-Hydroxyisobutyrate + NAD <=> NADH + 3-Oxo-2-methylpropanoate + H+ | cytosol | 1.1.1.31 | peg_2951 or peg_2950 or peg_129 or peg_1309 or peg_314 or peg_315 | -
rxn00671: 2-Methyl-3-oxopropanoate:NAD+ oxidoreductase (CoA-propanoylating) | CoA + 3-Oxo-2-methylpropanoate + NAD <=> NADH + CO2 + Propionyl-CoA | cytosol | 1.2.1.27 | peg_2345 or peg_127 or peg_128 | -
rxn01241: Dihydrolipoamide:NAD+ oxidoreductase | NAD + Dihydrolipoamide <=> Lipoamide + NADH + H+ | cytosol | 1.8.1.4 | peg_2823 or peg_1787 or peg_1786 or peg_3064 | -
rxn10193: Poly(glycerol-phosphate) alpha-glucosyltransferase | 45 UDP-glucose + Prenol-45n teichoic acid <=> 45 UDP + Prenol-45n teichoic acid-glucose substituted | cytosol | 2.4.1.52 | peg_2997 | -
rxn03892: PPTT | Isopentenyldiphosphate + pendp => all-trans-Hexaprenyl diphosphate + PPi | cytosol | 2.5.1.-, 2.5.1.33 | peg_2864 or peg_2838 | -
rxn03891: trans-hexaprenyltranstransferase | all-trans-Hexaprenyl diphosphate + Isopentenyldiphosphate => PPi + all-trans-Heptaprenyl diphosphate | cytosol | 2.5.1.-, 2.5.1.30 | peg_2864 or peg_2838 | -
rxn12008 | Isopentenyldiphosphate + all-trans-Heptaprenyl diphosphate => PPi + Farnesylfarnesylgeraniol | cytosol | 2.5.1.- | peg_2864 or peg_2838 | -
rxn03406: Undecaprenyl-diphospho-N-acetylmuramoyl-(N-acetylglucosamine)- | NH3 + ATP + Undecaprenyl-diphospho-N-acetylmuramoyl-(N-acetylglucosamine)-L-alanyl-D-glutamyl-L-lysyl-D-alanyl-D-alanine => Phosphate + Undecaprenyl-diphospho-N-acetylmuramoyl-(N-acetylglucosamine)-L-alanyl-D-glutaminyl-L-lysyl-D-alanyl-D-alanine + H+ + ADP | cytosol | 6.3.1.2 | peg_2456 and peg_2457 | -
rxn03409: Undecaprenyl-diphospho-N-acetylmuramoyl-(N-acetylglucosamine)- | NH3 + Undecaprenyl-diphospho-N-acetylmuramoyl--N-acetylglucosamine-L-ala-D-glu-meso-2-6-diaminopimeloyl-D-ala-D-ala + ATP => Undecaprenyl-diphospho-N-acetylmuramoyl-(N-acetylglucosamine)-L-alanyl-D-glutaminyl-meso-2,6-diaminopimeloyl-D-alanyl-D-alanine + Phosphate + H+ + ADP | cytosol | 6.3.1.2 | peg_2456 and peg_2457 | -
rxn08708: LPS heptose kinase I (LPS core synthesis) | ATP + heptosyl-heptosyl-kdo2-lipidA <=> phospho-heptosyl-heptosyl-kdo2-lipidA + ADP | cytosol | - | INITIAL | -
rxn08712: heptosyltransferase III (LPS core synthesis) | ADP-L-glycero-D-manno-heptose + phospho-heptosyl-heptosyl-kdo2-lipidA <=> heptosyl-phospho-heptosyl-heptosyl-kdo2-lipidA + ADP | cytosol | - | INITIAL | -
rxn08709: LPS heptose kinase II (LPS core synthesis) | ATP + heptosyl-phospho-heptosyl-heptosyl-kdo2-lipidA <=> phospho-heptosyl-phospho-heptosyl-heptosyl-kdo2-lipidA + ADP | cytosol | - | INITIAL | -
rxn08954: 3-deoxy-D-manno-octulosonic acid transferase III (LPS core biosynthesis) | CMP-KDO + phospho-heptosyl-phospho-heptosyl-heptosyl-kdo2-lipidA <=> kdo-phospho-heptosyl-phospho-heptosyl-heptosyl-kdo2-lipidA + CMP | cytosol | - | INITIAL | -
rxn09225: rhamnosyltransferase I (LPS core biosynthesis) | dTDP-rhamnose + kdo-phospho-heptosyl-phospho-heptosyl-heptosyl-kdo2-lipidA <=> inner core oligosaccharide lipid A + dTDP | cytosol | - | INITIAL | -
rxn10060: NAD kinase (dTTP) | TTP + NAD <=> NADP + dTDP | cytosol | 2.7.1.23 | peg_2393 | -
rxn08618: glucosyltransferase I (LPS core synthesis) | inner core oligosaccharide lipid A + UDP-glucose <=> UDP + glucosyl-inner core oligosaccharide lipid A | cytosol | - | INITIAL | -
rxn08583: galactosyltransferase I (LPS core synthesis) | UDP-glucose + glucosyl-inner core oligosaccharide lipid A <=> UDP + galactosyl-glucosyl-inner core oligosaccharide lipid A | cytosol | - | INITIAL | -
rxn08619: glucosyltransferase II (LPS core synthesis) | UDP-glucose + galactosyl-glucosyl-inner core oligosaccharide lipid A <=> UDP + glucosyl-galactosyl-glucosyl-inner core oligosaccharide lipid A | cytosol | - | INITIAL | -
rxn08620: glucosyltransferase III (LPS core synthesis) | UDP-glucose + glucosyl-galactosyl-glucosyl-inner core oligosaccharide lipid A <=> UDP + glucosyl-glucosyl-galactosyl-glucosyl-inner core oligosaccharide lipid A | cytosol | - | INITIAL | -
rxn08713: heptosyltransferase IV (LPS core synthesis) | ADP-L-glycero-D-manno-heptose + glucosyl-glucosyl-galactosyl-glucosyl-inner core oligosaccharide lipid A <=> ADP + core oligosaccharide lipid A | cytosol | - | INITIAL | -
rxn06526: NADPH:protein-disulfide oxidoreductase | NADP + Protein dithiol <=> NADPH + H+ + Protein disulfide | cytosol | 1.8.1.8 | peg_3446 and peg_3447 | -
rxn05460: 3-Oxooctodecanoyl-ACP:malonyl-[acyl-carrier-protein] C-acyltransferase (decarboxylating) | Malonyl-acyl-carrierprotein- + hexadecanoyl-acp + H+ => CO2 + 3-Oxooctodecanoyl-ACP + ACP | cytosol | 2.3.1.0 | peg_1250 | -
rxn05461: 3-Hydroxyoctodecanoyl-ACP:NADP+ oxidoreductase | NADPH + 3-Oxooctodecanoyl-ACP + H+ <=> NADP + 3-Hydroxyoctodecanoyl-ACP | cytosol | 1.1.1.0 | peg_981 or peg_844 or peg_1952 or peg_995 or peg_2171 | -
rxn05462: trans-Octodec-2-enoyl-ACP hydro-lyase | 3-Hydroxyoctodecanoyl-ACP <=> H2O + trans-Octodec-2-enoyl-ACP | cytosol | 4.2.1.0 | peg_2056 | -
rxn05464: trans-Octodec-2-enoyl-ACP:NAD+ oxidoreductase (A-specific) | NADH + trans-Octodec-2-enoyl-ACP + H+ => Octodecanoyl-ACP + NAD | cytosol | 1.3.1.0 | peg_534 | -
rxn04133 | H2O + 5-Hydroxyisourate => (S)(+)-Allantoin_C4H6N4O3 + CO2 | cytosol | - | none (spontaneous) | -
rxn04132 | H2O + 5-Hydroxyisourate => CO2 + (R)-Allantoin | cytosol | - | none (spontaneous) | -
rxn05229: NCAIR synthetase and NCAIR mutase | H2CO3 + ATP + AIR => 5'-Phosphoribosyl-4-carboxy-5-aminoimidazole + Phosphate + H+ + ADP | cytosol | - | peg_3078 and peg_3079 | -
rxn02187: 2-Acetolactate methylmutase | ALCTT <=> 2-Oxo-3-hydroxyisovalerate | cytosol | 5.4.99.3 | peg_545 | -
rxn01285: (R,R)-Tartrate carboxy-lyase | Tartrate + H+ => CO2 + Glycerate | cytosol | 4.1.1.73 | peg_872 | -
rxn01923: 2-Methylpropanoyl-CoA:oxygen 2,3-oxidoreductase | 2 Isobutyryl-CoA + O2 => 2 Methacrylyl-CoA + 2 H2O | cytosol | 1.3.99.2 | peg_131 | -
rxn05293: MECDPDH | NADH + 2-C-methyl-D-erythritol2-4-cyclodiphosphate + H+ => 1-Hydroxy-2-methyl-2-butenyl 4-diphosphate + H2O + NAD | cytosol | - | peg_502 | -
rxn05294: DNA synthesis | 0.6684 dCTP + 0.6692 dGTP + 0.884 dATP + 0.8807 TTP <=> 3.1023 PPi + DNA | cytosol | - | peg_2166 or peg_682 or peg_210 or peg_22 or peg_3389 or peg_24 or peg_21 or peg_373 or peg_823 or peg_439 or peg_209 or peg_539 or peg_825 or peg_862 or peg_863 or peg_1519 or peg_2729 or peg_837 or peg_838 or peg_2706 or peg_1616 or peg_3459 | -
rxn05295: mRNA synthesis | 0.6331 UTP + 0.9496 GTP + 0.7706 ATP + 0.5853 CTP <=> 2.9386 PPi + mRNA | cytosol | - | peg_3269 and peg_2543 and peg_2542 and peg_295 and peg_296 and peg_340 and peg_2448 and peg_3161 and peg_2623 and peg_2810 and peg_2802 | -
rxn05247: FACOAL140(ISO) | CoA + fa1 + H+ + ATP => PPi + fa1coa + AMP | cytosol | 6.2.1.3 | peg_211 or peg_212 or peg_1910 or peg_1429 or peg_402 | -
rxn05248: FACOAL150(anteiso) | CoA + H+ + ATP + fa4 => fa4coa + PPi + AMP | cytosol | 6.2.1.3 | peg_211 or peg_212 or peg_1910 or peg_1429 or peg_402 | -
rxn05249: FACOAL150(ISO) | CoA + fa3 + H+ + ATP => PPi + fa3coa + AMP | cytosol | 6.2.1.3 | peg_211 or peg_212 or peg_1910 or peg_1429 or peg_402 | -
rxn05250: FACOAL160(ISO) | CoA + H+ + ATP + fa6 => fa6coa + PPi + AMP | cytosol | 6.2.1.3 | peg_211 or peg_212 or peg_1910 or peg_1429 or peg_402 | -
rxn05251: FACOAL170(anteiso) | CoA + fa12 + H+ + ATP => PPi + fa12coa + AMP | cytosol | 6.2.1.3 | peg_211 or peg_212 or peg_1910 or peg_1429 or peg_402 | -
rxn05252: FACOAL170(ISO) | CoA + H+ + ATP + fa11 => PPi + fa11coa + AMP | cytosol | 6.2.1.3 | peg_211 or peg_212 or peg_1910 or peg_1429 or peg_402 | -
rxn09240: Sulfate adenyltransferase | GTP + H2O + Sulfate + ATP <=> PPi + Phosphate + GDP + APS | cytosol | - | peg_1029 and peg_1028 | -
rxn05256: APSPTi | APS + trdrd => Sulfite + trdox + AMP | cytosol | 1.8.4.10 | peg_2878 | -
rxn10014: acyl-CoA dehydrogenase (tetradecanoyl-CoA) | (2E)-Tetradecenoyl-CoA + NADH + H+ => Myristoyl-CoA + NAD | cytosol | - | peg_2440 or peg_3158 or peg_1135 or peg_2389 or peg_3123 or peg_138 or peg_2439 | -
rxn10013: acyl-CoA dehydrogenase (dodecanoyl-CoA) | NADH + H+ + (2E)-Dodecenoyl-CoA => Lauroyl-CoA + NAD | cytosol | - | peg_2440 or peg_3158 or peg_1135 or peg_2389 or peg_3123 or peg_138 or peg_2439 | -
rxn10012: acyl-CoA dehydrogenase (decanoyl-CoA) | NADH + (2E)-Decenoyl-CoA + H+ => Decanoyl-CoA + NAD | cytosol | - | peg_2440 or peg_3158 or peg_1135 or peg_2389 or peg_3123 or peg_138 or peg_2439 | -
rxn10011: acyl-CoA dehydrogenase (octanoyl-CoA) | NADH + H+ + (2E)-Octenoyl-CoA => NAD + Octanoyl-CoA | cytosol | - | peg_2440 or peg_3158 or peg_1135 or peg_2389 or peg_3123 or peg_138 or peg_2439 | -
rxn02632: (S,S)-Butane-2,3-diol:NAD+ oxidoreductase | (S,S)-2,3-Butanediol + NAD <=> (S)-Acetoin + NADH + H+ | cytosol | - | peg_1789 and peg_1788 | -
rxn12638: aminopeptidase | H2O + gly-pro-L => L-Proline + H+ + Glycine | cytosol | - | peg_2032 or peg_2384 or peg_2461 or peg_2433 or peg_241 or peg_2204 | -
rxn10067: FMN-dependent monooxygenase (hexanesulfonate) | hexanesulfonate + O2 + flavin_mononucleotide reduced_C17H22N4O9P => FMN + Sulfite + H2O + hexanal | cytosol | - | peg_52 | -
rxn01133: Acetyl-CoA:maltose O-acetyltransferase | Acetyl-CoA + Maltose => CoA + Acetyl-maltose | cytosol | 2.3.1.79 | peg_83 | -
rxn05737: FMN-dependent monooxygenase (taurine) | Taurine + O2 + flavin_mononucleotide reduced_C17H22N4O9P => FMN + Sulfite + Aminoacetaldehyde + H2O | cytosol | 1.14.14.5 | peg_52 | -
rxn05732: acyl-CoA dehydrogenase (hexadecanoyl-CoA) | (2E)-Hexadecenoyl-CoA + NADH + H+ => NAD + Palmitoyl-CoA | cytosol | - | peg_2440 or peg_3158 or peg_1135 or peg_2389 or peg_3123 or peg_138 or peg_2439 | -
rxn02898: O-Succinylbenzoyl-CoA 1,4-dihydroxy-2-naphthoate-lyase | Succinylbenzoyl-CoA => CoA + 1-4-Dihydroxy-2-naphthoate | cytosol | 4.1.3.36 | GAP | -
rxn09296: hydrogen peroxide reductase (thioredoxin) | H2O2 + trdrd => 2 H2O + trdox | cytosol | 1.11.1.- | peg_605 | -
rxn12206: malonate decarboxylase | Malonate + H+ => CO2 + Acetate | cytosol | 4.1.1.88, 4.1.1.89 | peg_1481 and peg_1477 and peg_1476 and peg_1475 and peg_1479 and peg_1478 and peg_1480 | -
rxn10299: myristoyl-lipoteichoic acid synthesis (n=24), linked, glucose substituted | 24 UDP-glucose + Myristoyllipoteichoic acid (n=24), linked, unsubstituted <=> 24 UDP + Myristoyllipoteichoic acid (n=24), linked, glucose substituted | cytosol | 2.4.1.52 | peg_2997 | -
rxn10298: palmitoyl-lipoteichoic acid synthesis (n=24), linked, glucose substituted | 24 UDP-glucose + Palmitoyllipoteichoic acid (n=24), linked, unsubstituted <=> 24 UDP + Palmitoyllipoteichoic acid (n=24), linked, glucose substituted | cytosol | 2.4.1.52 | peg_2997 | -
rxn10052: adenylate kinase (Inorganic triphosphate) | Triphosphate + H+ + AMP <=> PPi + ADP | cytosol | - | peg_1052 | -
rxn03991: nitric oxide, NADPH2:oxygen oxidoreductase | 2 NO + NADPH + 2 O2 <=> NADP + 2 Nitrate + H+ | cytosol | 1.14.12.17 | peg_3191 | -
rxn00574 | Nitrate + 2 H+ => Nitrite + H2O | cytosol | - | none (spontaneous) | -
rxn03990: nitric oxide, NAD(P)H2:oxygen oxidoreductase | 2 NO + NADH + 2 O2 <=> 2 Nitrate + NAD + H+ | cytosol | 1.14.12.17 | peg_3191 | -
rxn05937: Ferredoxin:NADP+ oxidoreductase | NADP + H+ + Reducedferredoxin <=> NADPH + Oxidizedferredoxin | cytosol | 1.18.1.2 | peg_793 or peg_2403 | -
rxn12224: 2-octaprenyl-6-methoxyphenol hydroxylase | 2-Octaprenyl-6-methoxyphenol + O2 => H2O + 2-Octaprenyl-6-methoxy-1,4-benzoquinone | cytosol | - | peg_1070 | -
rxn05557: iron (III) dicitrate transport via ABC system | 2 Citrate [extracellular space] + H2O [cytosol] + fe3 [extracellular space] + ATP [cytosol] => Phosphate [cytosol] + fe3 [cytosol] + H+ [cytosol] + 2 Citrate [cytosol] + ADP [cytosol] | several | - | peg_1876 | -
rxn00973: citrate hydro-lyase | Citrate <=> Isocitrate | cytosol | 4.2.1.3 | peg_558 or peg_2239 or peg_2238 or peg_2237 | -
rxn02270: (S)-2-methylbutanoyl-CoA:acceptor 2,3-oxidoreductase | FAD + 2-Methylbutyryl-CoA <=> Tiglyl-CoA + FADH2 | cytosol | 1.3.99.12 | peg_1721 | -
rxn02268: (S)-2-methylbutanoyl-CoA:oxygen 2,3-oxidoreductase | 2 2-Methylbutyryl-CoA + O2 => 2 Tiglyl-CoA + 2 H2O | cytosol | 1.3.99.2 | peg_2440 or peg_3158 or peg_1135 or peg_2389 or peg_131 or peg_3123 or peg_138 or peg_2439 | -
rxn08971: NADH dehydrogenase (menaquinone-8 & 0 protons) | NADH + Menaquinone 8 + H+ => Menaquinol 8 + NAD | cytosol | 1.6.5.3 | peg_2585 or peg_1921 | -
rxn08527: fumarate reductase | Fumarate + Menaquinol 8 <=> Succinate + Menaquinone 8 | cytosol | 1.3.99.1 | peg_2819 and peg_2820 | -
rxn08528: fumarate reductase | Fumarate + 2-Demethylmenaquinol 8 <=> Succinate + 2-Demethylmenaquinone 8 | cytosol | 1.3.99.1 | peg_2819 and peg_2820 | -
rxn08976: NADH dehydrogenase (demethylmenaquinone-8 & 0 protons) | NADH + 2-Demethylmenaquinone 8 + H+ => 2-Demethylmenaquinol 8 + NAD | cytosol | 1.6.5.2, 1.6.5.3 | peg_2585 or peg_1921 | -
rxn10094: S-adenosylmethione:2-demethylmenaquinone methyltransferase | S-Adenosyl-L-methionine + 2-Demethylmenaquinone 8 => Menaquinone 8 + H+ + S-Adenosyl-homocysteine | cytosol | - | peg_355 | -
rxn11944: Methyltransferase | 5-Methyltetrahydropteroyltri-L-glutamate + H+ + S-Adenosyl-homocysteine <=> S-Adenosyl-L-methionine + Tetrahydropteroyltri-L-glutamate | cytosol | 2.1.1.- | peg_761 | -
rxn08180: Biotin synthase | S-Adenosyl-L-methionine + Dethiobiotin + S => 5'-Deoxyadenosine + BIOT + H+ + L-Methionine | cytosol | 2.8.1.6 | peg_1565 | -
rxn06673: Acetyl-CoA:carbon-dioxide ligase (ADP-forming) | Carboxybiotin-carboxyl-carrier protein + Acetyl-CoA <=> Holo-[carboxylase] + Malonyl-CoA | cytosol | 6.4.1.2 | peg_607 and peg_2966 | -
rxn06672: biotin-carboxyl-carrier-protein:carbon-dioxide ligase (ADP-forming) | Holo-[carboxylase] + H2CO3 + ATP <=> Carboxybiotin-carboxyl-carrier protein + Phosphate + H+ + ADP | cytosol | 6.3.4.14 | peg_2100 or peg_2101 or peg_1319 or peg_820 | -